28118.0 (lanl/friendlyNets): Porphyrin and chlorophyll metabolism
Organism: Odoribacter splanchnicus
35 reactions and 23 genes.
The model file names no subsystems; reactions are grouped by the subsystem or pathway that their identifiers have in BiGG, VMH, KEGG or MetaCyc, so a group may be only a fragment of its pathway.

- Cob(I)yrinate diamide + ATP + H+ -> Triphosphate + Adenosyl cobyrinate diamide in the cytosol. ATP:cob(I)yrinic acid-a,c-diamide Cobeta-adenosyltransferase (EC 2.5.1.17), encoded by SNV37454.1 or SNV39907.1 or SNV36843.1.
- 4 H2O + 4 ATP + 4 L-Glutamine + Adenosyl cobyrinate diamide -> 4 ADP + 4 Phosphate + 4 L-Glutamate + 4 H+ + Adenosylcobyric acid in the cytosol. adenosylcobyric acid synthase (glutamine-hydrolysing) (EC 6.3.5.10), encoded by SNV39902.1.
- tRNA-Glu + ATP + L-Glutamate -> L-Glutamyl-tRNA-Glu + PPi + AMP + H+ in the cytosol. L-Glutamate:tRNA(Glu) ligase (AMP-forming) (EC 6.1.1.17, 6.1.1.24), encoded by SNV41403.1.
- (R)-1-Aminopropan-2-yl phosphate + Adenosylcobyric acid + ATP -> Adenosyl cobinamide phosphate + ADP + Phosphate + H+ in the cytosol. adenosylcobyric acid:(R)-1-aminopropan-2-yl phosphate ligase (EC 6.3.1.10), encoded by SNV39889.1.
- GTP + Adenosyl cobinamide phosphate -> Adenosylcobinamide-GDP + PPi + H+ in the cytosol. Adenosyl cobinamide phosphate guanyltransferase (EC 2.7.7.62), encoded by SNV39991.1.
- alpha-Ribazole + Adenosylcobinamide-GDP <-> Calomide + H+ + GMP in the cytosol. Adenosylcobalamin 5'-phosphate synthase (EC 2.7.8.26), encoded by SNV40000.1.
- 1-Aminopropan-2-ol + ATP + Adenosylcobyric acid -> ADP + Phosphate + H+ + Adenosyl cobinamide in the cytosol. adenosylcobyric acid:(R)-1-aminopropan-2-ol ligase (ADP-forming) (EC 6.3.1.10), encoded by SNV39889.1.
- Adenosyl cobinamide + ATP -> ADP + H+ + Adenosyl cobinamide phosphate in the cytosol. Adenosyl cobinamide kinase (EC 2.7.1.156), encoded by SNV39991.1.
- GTP + Adenosyl cobinamide -> GDP + H+ + Adenosyl cobinamide phosphate in the cytosol. rxn04413 (EC 2.7.1.156), encoded by SNV39991.1.
- L-Threonine phosphate + H+ -> CO2 + (R)-1-Aminopropan-2-yl phosphate in the cytosol. L-threonine-O-3-phosphate carboxy-lyase (EC 4.1.1.81), encoded by SNV39896.1.
- Hydrogenobyrinate diamide + H2O + ATP + Co2+ -> Cob(II)yrinate diamide + ADP + Phosphate + 2 H+ in the cytosol. hydrogenobyrinic-acid-a,c-diamide:cobalt cobalt-ligase (ADP-forming) (EC 6.6.1.2), encoded by SNV40022.1 or SNV39833.1 or SNV32887.1.
- Cobinamide + ATP + H+ -> Triphosphate + Adenosyl cobinamide in the cytosol. ATP:cobinamide Cobeta-adenosyltransferase (EC 2.5.1.17), encoded by SNV37454.1 or SNV39907.1 or SNV36843.1.
- ATP + Cbl -> Calomide + Triphosphate in the cytosol. ATP:cob(I)alamin Co-beta-adenosyltransferase (EC 2.5.1.17), encoded by SNV37454.1 or SNV39907.1 or SNV36843.1.
- O2 + 4 H+ + 4 Fe2+ -> 2 H2O + 4 fe3 in the cytosol. Fe(II):oxygen oxidoreductase (EC 1.16.3.1), encoded by SNV28636.1.
- Dimethylbenzimidazole + Nicotinate ribonucleotide <-> H+ + Niacin + alpha-Ribazole 5'-phosphate in the cytosol. Nicotinate-nucleotide:dimethylbenzimidazole phospho-D-ribosyltransferase (EC 2.4.2.21), encoded by SNV39995.1.
- alpha-Ribazole 5'-phosphate + H2O -> alpha-Ribazole + Phosphate in the cytosol. alpha-ribazole 5-phosphate phosphatase (EC 3.1.3.73), encoded by SNV40006.1.
- Cobalt-precorrin 3 + S-Adenosyl-L-methionine <-> S-Adenosyl-homocysteine + Cobalt-precorrin 4 in the cytosol. precorrin-3B C17-methyltransferase (EC 2.1.1.131), encoded by SNV39757.1.
- S-Adenosyl-L-methionine + Cobalt-precorrin 4 <-> S-Adenosyl-homocysteine + Cobalt-precorrin 5 + H+ in the cytosol. cobalt-precorrin-4 methyltransferase (EC 2.1.1.133), encoded by SNV39721.1.
- S-Adenosyl-L-methionine + Cobalt-precorrin 5B <-> Cobalt-precorrin 6 + S-Adenosyl-homocysteine + H+ in the cytosol. S-adenosyl-L-methionine:cobalt-precorrin-5B (C1)-methyltransferase (EC 2.1.1.195), encoded by SNV39707.1.
- Cobalt-precorrin 6B + S-Adenosyl-L-methionine <-> S-Adenosyl-homocysteine + H+ + Cobalt-precorrin 7 in the cytosol. rxn07588 (EC 2.1.1.-, 2.1.1.132), encoded by SNV39743.1.
- S-Adenosyl-L-methionine + Cobalt-precorrin 7 <-> S-Adenosyl-homocysteine + H+ + Cobalt-precorrin 8 in the cytosol. S-adenosyl-L-methionine:cobalt-precorrin-7 C5-methyltransferase (EC 2.1.1.289), encoded by SNV39743.1.
- S-Adenosyl-L-methionine + Cobalt-precorrin 2 <-> Cobalt-factor III + S-Adenosyl-homocysteine + H+ in the cytosol. S-adenosyl-L-methionine:cobalt-factor-II C20-methyltransferase (EC 2.1.1.151), encoded by SNV39637.1.
- Cobalt-precorrin 8 + 2 H+ <-> Cobyrinate in the cytosol. precorrin-8X methylmutase (EC 5.4.1.2, 5.4.99.60), encoded by SNV39757.1.
- 2 H2O + 2 ATP + 2 L-Glutamine + Cobyrinate -> 2 ADP + 2 Phosphate + 2 L-Glutamate + 2 H+ + Cob(II)yrinate diamide in the cytosol. cobyrinate:L-glutamine amido-ligase (ADP-forming) (EC 6.3.5.11), encoded by SNV39883.1.
- Cobalt-precorrin 7 + S-Adenosyl-L-methionine -> CO2 + S-Adenosyl-homocysteine + Cobalt-precorrin 8 in the cytosol. S-adenosyl-L-methionine:precorrin-7 C15-methyltransferase (C-12-decarboxylating) (EC 2.1.1.196), encoded by SNV39743.1.
- NADPH + H+ + Cobalt-precorrin 6 <-> NADP + Cobalt-precorrin 6B in the cytosol. precorrin-6A reductase (EC 1.3.1.54), encoded by SNV39707.1.
- H2O + Cobalt-precorrin 5 <-> Cobalt-precorrin 5B + Acetaldehyde in the cytosol. cobalt-precorrin 5A acylhydrolase (EC 3.7.1.12), encoded by SNV39721.1.
- 2 5-Aminolevulinate -> 2 H2O + H+ + Porphobilinogen in the cytosol. 5-aminolevulinate hydro-lyase (adding 5-aminolevulinate and cyclizing; porphobilinogen-forming) (EC 4.2.1.24), no gene assigned.
- 4 Porphobilinogen + H2O -> 4 NH3 + Hydroxymethylbilane in the cytosol. porphobilinogen:(4-[2-carboxyethyl]-3-[carboxymethyl]pyrrol-2-yl)methyltransferase (hydrolysing) (EC 2.5.1.61, 4.3.1.8), no gene assigned.
- Hydroxymethylbilane <-> UroporphyrinogenIII + H2O in the cytosol. Hydroxymethylbilane hydro-lyase(cyclizing) (EC 4.2.1.75), encoded by SNV41493.1.
- 2 S-Adenosyl-L-methionine + UroporphyrinogenIII -> 2 S-Adenosyl-homocysteine + H+ + Precorrin 2 in the cytosol. S-Adenosyl-L-methionine:uroporphyrin-III C-methyltransferase (EC 2.1.1.107), no gene assigned.
- Precorrin 2 + NAD -> NADH + 2 H+ + Sirohydrochlorin in the cytosol. S-Adenosyl-L-methionine:uroporphyrin-III C-methyltransferase (EC 1.3.1.76), no gene assigned.
- Co2+ + Sirohydrochlorin <-> Cobalt-precorrin 2 + 2 H+ in the cytosol. sirohydrochlorin cobalt-lyase (EC 4.99.1.3), encoded by SNV39778.1.
- Sirohydrochlorin + Fe2+ -> 2 H+ + Siroheme in the cytosol. S-Adenosyl-L-methionine:uroporphyrin-III C-methyltransferase (EC 4.99.1.4), no gene assigned.
- 7(1)-Hydroxychlorophyll a + NADP -> Chlorophyll b + NADPH + H+ in the cytosol. 7(1)-hydroxychlorophyll-a:NADP+ oxidoreductase (EC 1.1.1.294), no gene assigned.

Genes: SNV39721.1, SNV39889.1, SNV41493.1, SNV37454.1, SNV39907.1, SNV36843.1, SNV41403.1, SNV39896.1, SNV39991.1, SNV39902.1, SNV39757.1, SNV39778.1, SNV40022.1, SNV39833.1, SNV32887.1, SNV39707.1, SNV40006.1, SNV40000.1, SNV39883.1, SNV28636.1, SNV39995.1, SNV39743.1, SNV39637.1